Model Exported from COBRA Toolbox (davinsaviro/21soilGEMs): Caprolactam degradation
Organism: an organism or community that the file does not name
11 reactions and 26 genes.

1. cyclohexanol:NAD+ oxidoreductase (R02229)
   NADH + H+ + Cyclohexanone <=> NAD+ + Cyclohexanol  (cytoplasm)
   Genes: Cau_ji_chr_0554 or Cau_ji_chr_3969 or Cau_ji_chr_0014 or Cau_ji_chr_0119 or Cau_ji_chr_3613 or Cau_ji_chr_1173 or Cau_ji_chr_1977 or Cau_ji_chr_4636 or Cau_ji_chr_3296
   Note: Included by getKEGGModelForOrganism (using HMMs)

2. Cyclohexanone,NADPH:oxygen oxidoreductase (6-hydroxylating 1,2-lactonizing) (R02231)
   NADPH + Oxygen + H+ + Cyclohexanone <=> H2O + NADP+ + epsilon-Caprolactone  (cytoplasm)
   Genes: Cau_ji_chr_2563
   Note: Included by getKEGGModelForOrganism (using HMMs)

3. epsilon-Caprolactone lactonohydrolase (R03751)
   H2O + epsilon-Caprolactone <=> 6-Hydroxyhexanoic acid  (cytoplasm)
   Genes: Cau_ji_chr_3898 or Cau_ji_chr_1433 or Cau_ji_chr_3874
   Note: Included by getKEGGModelForOrganism (using HMMs)

4. 6-Hydroxyhexanoate:NADP+ oxidoreductase (R05231)
   NADP+ + 6-Hydroxyhexanoic acid <=> NADPH + H+ + Adipate semialdehyde  (cytoplasm)
   Genes: Cau_ji_chr_4039
   Note: Included by getKEGGModelForOrganism (using HMMs)

5. 6-oxohexanoate:NADP+ oxidoreductase (R05099)
   H2O + NADP+ + Adipate semialdehyde <=> NADPH + H+ + Adipate  (cytoplasm)
   Genes: Cau_ji_chr_0846 or Cau_ji_chr_1128 or Cau_ji_chr_1155
   Note: Included by getKEGGModelForOrganism (using HMMs)

6. N-cyclohexylformamide hydro-lyase (R05771)
   N-Cyclohexylformamide <=> H2O + Cyclohexyl isocyanide  (cytoplasm)
   Genes: Cau_ji_chr_0514
   Note: Included by getKEGGModelForOrganism (using HMMs)

7. dicarboxylate acyl-coa dehydrogenase (c6:0) (R06943)
   FAD + Adipyl-CoA <=> FADH2 + 5-Carboxy-2-pentenoyl-CoA  (cytoplasm)
   Genes: Cau_ji_chr_4110
   Note: Included by getKEGGModelForOrganism (using HMMs)

8. (3S)-3-hydroxyacyl-CoA hydro-lyase (R06942)
   H2O + 5-Carboxy-2-pentenoyl-CoA <=> (3S)-3-Hydroxyadipyl-CoA  (cytoplasm)
   Genes: Cau_ji_chr_4128 or Cau_ji_chr_3652 or Cau_ji_chr_4637 or Cau_ji_chr_2663 or Cau_ji_chr_1069 or Cau_ji_chr_4634
   Note: Included by getKEGGModelForOrganism (using HMMs)

9. (S)-3-hydroxyacyl-CoA:NAD+ oxidoreductase (R06941)
   NAD+ + (3S)-3-Hydroxyadipyl-CoA <=> NADH + H+ + 3-Oxoadipyl-CoA  (cytoplasm)
   Genes: Cau_ji_chr_0792 or Cau_ji_chr_4128 or Cau_ji_chr_3652
   Note: Included by getKEGGModelForOrganism (using HMMs)

10. 6-aminohexanoate-cyclic-oligomer amidohydrolase (R10978)
   H2O + 6-Aminohexanoate cyclic oligomer <=> [N-(6-Aminohexanoyl)]n  (cytoplasm)
   Genes: Cau_ji_chr_0846
   Note: Included by getKEGGModelForOrganism (using HMMs)

11. R10979
   [N-(6-Aminohexanoyl)]n <=> N-(6-Aminohexanoyl)-6-aminohexanoate  (cytoplasm)
   Genes: Cau_ji_chr_0846
   Note: Included by getKEGGModelForOrganism (using HMMs)

Genes: Cau_ji_chr_0554, Cau_ji_chr_3969, Cau_ji_chr_0014, Cau_ji_chr_0119, Cau_ji_chr_3613, Cau_ji_chr_1173, Cau_ji_chr_1977, Cau_ji_chr_4636, Cau_ji_chr_3296, Cau_ji_chr_2563, Cau_ji_chr_3898, Cau_ji_chr_1433, Cau_ji_chr_3874, Cau_ji_chr_0846, Cau_ji_chr_1128, Cau_ji_chr_1155, Cau_ji_chr_4039, Cau_ji_chr_0514, Cau_ji_chr_0792, Cau_ji_chr_4128, Cau_ji_chr_3652, Cau_ji_chr_4637, Cau_ji_chr_2663, Cau_ji_chr_1069, Cau_ji_chr_4634, Cau_ji_chr_4110